A KEGG organism pathway
Organism: Corynebacterium lactis (Prokaryotes > Bacteria > Actinomycetota > Corynebacterium) (part 5 of 6)
Genes are placed on KEGG's reference pathway by orthology. The organism may not use every step.

Further reactions
* delta-Carotene <=> alpha-Carotene (R06962, EC 5.5.1.19). Catalysed by lycopene beta-cyclase: CLAC_06265.
* Phosphatidate <=> CDP-diacylglycerol. CTP + Phosphatidate <=> Diphosphate + CDP-diacylglycerol (R01799, EC 2.7.7.41). Catalysed by phosphatidate cytidylyltransferase: CLAC_05220.
* Fe-coproporphyrin III <=> Heme. Fe-coproporphyrin III + 2 S-Adenosyl-L-methionine <=> Heme + 2 CO2 + 2 5'-Deoxyadenosine + 2 L-Methionine (R12002, EC 1.3.98.6). Catalysed by AdoMet-dependent heme synthase: CLAC_03590.
* L-Arogenate <=> L-Phenylalanine. L-Arogenate <=> L-Phenylalanine + H2O + CO2 (R00691, EC 4.2.1.51). Catalysed by prephenate dehydratase: CLAC_12020.
* UDP-alpha-D-galactose <=> UDP-alpha-D-galactofuranose (R00505, EC 5.4.99.9). Catalysed by UDP-galactopyranose mutase: CLAC_11935.
* Hexadecanoic acid <=> Palmitoyl-CoA. ATP + Hexadecanoic acid + CoA <=> AMP + Palmitoyl-CoA + Diphosphate (R01280, EC 6.2.1.3). Catalysed by long-chain-fatty-acid---CoA ligase: CLAC_01350, CLAC_08565, CLAC_10195.
* D-Ribose 5-phosphate <=> 5-Phospho-alpha-D-ribose 1-diphosphate. ATP + D-Ribose 5-phosphate <=> AMP + 5-Phospho-alpha-D-ribose 1-diphosphate (R01049, EC 2.7.6.1). Catalysed by ribose-phosphate pyrophosphokinase: CLAC_09010.
* D-Ribose 5-phosphate + D-Glyceraldehyde 3-phosphate + L-Glutamine <=> Pyridoxal phosphate. D-Ribose 5-phosphate + D-Glyceraldehyde 3-phosphate + L-Glutamine <=> Pyridoxal phosphate + L-Glutamate + 3 H2O + Orthophosphate (R10089, EC 4.3.3.6). Catalysed by pyridoxal 5'-phosphate synthase pdxS subunit: CLAC_05860; pyridoxal 5'-phosphate synthase pdxT subunit: CLAC_05870.
* 2-Oxoadipate <=> Glutaryl-CoA. 2-Oxoadipate + CoA + NAD+ <=> Glutaryl-CoA + CO2 + NADH + H+ (R01933, EC 1.2.1.-). Catalysed by dihydrolipoyl dehydrogenase: CLAC_01215.
* Malonyl-[acyl-carrier protein] + Hexadecanoyl-[acp] <=> 3-Oxostearoyl-[acp]. Hexadecanoyl-[acp] + Malonyl-[acyl-carrier protein] <=> 3-Oxostearoyl-[acp] + Acyl-carrier protein + CO2 (R07762, EC 2.3.1.-). Catalysed by fatty acid synthase, bacteria type: CLAC_03175.
* 3-Oxostearoyl-[acp] <=> (3R)-3-Hydroxyoctadecanoyl-[acyl-carrier protein]. 3-Oxostearoyl-[acp] + NADPH + H+ <=> (3R)-3-Hydroxyoctadecanoyl-[acyl-carrier protein] + NADP+ (R07763, EC 1.1.1.100, 2.3.1.-). Catalysed by 3-oxoacyl-[acyl-carrier protein] reductase: CLAC_10395; fatty acid synthase, bacteria type: CLAC_03175.
* (3R)-3-Hydroxyoctadecanoyl-[acyl-carrier protein] <=> (2E)-Octadecenoyl-[acp]. (3R)-3-Hydroxyoctadecanoyl-[acyl-carrier protein] <=> (2E)-Octadecenoyl-[acp] + H2O (R07764, EC 2.3.1.-). Catalysed by fatty acid synthase, bacteria type: CLAC_03175.
* (2E)-Octadecenoyl-[acp] <=> Octadecanoyl-[acyl-carrier protein]. (2E)-Octadecenoyl-[acp] + NADH + H+ <=> Octadecanoyl-[acyl-carrier protein] + NAD+ (R07765, EC 2.3.1.-). Catalysed by fatty acid synthase, bacteria type: CLAC_03175.
* Octanoic acid <=> [Lipoyl-carrier protein E2]-N6-octanoyl-L-lysine. ATP + Octanoic acid + Lipoyl-carrier protein E2 <=> [Lipoyl-carrier protein E2]-N6-octanoyl-L-lysine + AMP + Diphosphate (R12429, EC 6.3.1.20). Catalysed by lipoate---protein ligase: CLAC_03815.
* Retinol <=> Retinal. Retinol + NAD+ <=> Retinal + NADH + H+ (R02124, EC 1.1.1.1). Catalysed by alcohol dehydrogenase, propanol-preferring: CLAC_11425.
* CoA <=> Acyl-carrier protein. CoA + Apo-[acyl-carrier protein] <=> Adenosine 3',5'-bisphosphate + Acyl-carrier protein (R01625, EC 2.7.8.7). Catalysed by holo-[acyl-carrier protein] synthase: CLAC_03180.
* Hexadecanoyl-[acp] <=> Palmitoyl-CoA. Hexadecanoyl-[acp] + CoA <=> Palmitoyl-CoA + Acyl-carrier protein (R10700, EC 2.3.1.-). Catalysed by fatty acid synthase, bacteria type: CLAC_03175.
* Acetyl-CoA <=> Malonyl-CoA. Malonyl-CoA + Pyruvate <=> Acetyl-CoA + Oxaloacetate (R00353, EC 2.1.3.1). Catalysed by methylmalonyl-CoA carboxyltransferase 5S subunit: CLAC_07695; methylmalonyl-CoA carboxyltransferase 12S subunit: CLAC_07685, CLAC_07690; methylmalonyl-CoA carboxyltransferase 1.3S subunit: CLAC_07680.
* Acetoacetyl-CoA <=> Acetoacetate. Succinyl-CoA + Acetoacetate <=> Succinate + Acetoacetyl-CoA (R00410, EC 2.8.3.5). Catalysed by 3-oxoacid CoA-transferase subunit A: CLAC_02650; 3-oxoacid CoA-transferase subunit B: CLAC_02655.
* Acetoacetyl-CoA <=> (S)-3-Hydroxybutanoyl-CoA. (S)-3-Hydroxybutanoyl-CoA + NADP+ <=> Acetoacetyl-CoA + NADPH + H+ (R01976, EC 1.1.1.157). Catalysed by 3-hydroxybutyryl-CoA dehydrogenase: CLAC_08655.
* (S)-3-Hydroxybutanoyl-CoA <=> (R)-3-Hydroxybutanoyl-CoA (R03276, EC 5.1.2.3). Catalysed by 3-hydroxyacyl-CoA dehydrogenase / enoyl-CoA hydratase / 3-hydroxybutyryl-CoA epimerase: CLAC_11665.
* 3-Oxopropanoate <=> beta-Alanine. beta-Alanine + 2-Oxoglutarate <=> 3-Oxopropanoate + L-Glutamate (R00908, EC 2.6.1.19). Catalysed by 4-aminobutyrate aminotransferase / (S)-3-amino-2-methylpropionate transaminase / 5-aminovalerate transaminase: CLAC_11240.
* Propanoyl-CoA <=> Propanoyl phosphate. Propanoyl-CoA + Orthophosphate <=> Propanoyl phosphate + CoA (R00921, EC 2.3.1.8). Catalysed by phosphate acetyltransferase: CLAC_11065.
* Propanoyl-CoA <=> (S)-Methylmalonyl-CoA. (S)-Methylmalonyl-CoA + Pyruvate <=> Propanoyl-CoA + Oxaloacetate (R00930, EC 2.1.3.1). Catalysed by methylmalonyl-CoA carboxyltransferase 5S subunit: CLAC_07695.
* Fumarate <=> L-Aspartate. L-Aspartate <=> Fumarate + Ammonia (R00490, EC 4.3.1.1). Catalysed by aspartate ammonia-lyase: CLAC_06450.
* L-Glutamate <=> L-Glutamine. L-Glutamine + H2O <=> L-Glutamate + Ammonia (R00256, EC 3.5.1.2, 6.3.5.5). Catalysed by glutaminase: CLAC_08720; carbamoyl-phosphate synthase large subunit: CLAC_06045; carbamoyl-phosphate synthase small subunit: CLAC_06040; phosphoribosylformylglycinamidine synthase subunit PurQ / glutaminase: CLAC_10335.
* L-Glutamate <=> D-Glutamate (R00260, EC 5.1.1.3). Catalysed by glutamate racemase: CLAC_03130.
* 2-Oxoglutarate <=> L-Glutamate. 2 L-Glutamate + NADP+ <=> L-Glutamine + 2-Oxoglutarate + NADPH + H+ (R00114, EC 1.4.1.13). Catalysed by glutamate synthase (NADPH) large chain: CLAC_00300; glutamate synthase (NADPH) small chain: gltD.
* Glyoxylate <=> Glycolate. Glycolate + Acceptor <=> Glyoxylate + Reduced acceptor (R00476, EC 1.1.99.14). Catalysed by glycolate dehydrogenase FAD-linked subunit: CLAC_08715.
* Pyridoxine <=> Pyridoxine phosphate. ATP + Pyridoxine <=> ADP + Pyridoxine phosphate (R01909, EC 2.7.1.35). Catalysed by pyridoxine kinase: CLAC_01605.
* Hydroxypyruvate <=> 2-Hydroxy-3-oxopropanoate (R01394, EC 5.3.1.22). Catalysed by hydroxypyruvate isomerase: CLAC_04870.
* Acetate <=> Acetyl adenylate. ATP + Acetate <=> Diphosphate + Acetyl adenylate (R00316, EC 6.2.1.1). Catalysed by acetyl-CoA synthetase: CLAC_11365.
* Acetyl adenylate <=> Acetyl-CoA. Acetyl adenylate + CoA <=> AMP + Acetyl-CoA (R00236, EC 6.2.1.1). Catalysed by acetyl-CoA synthetase: CLAC_11365.
* Acetaldehyde <=> Acetate. Acetaldehyde + NADP+ + H2O <=> Acetate + NADPH + H+ (R00711, EC 1.2.1.-). Catalysed by aldehyde dehydrogenase: CLAC_08430.
* Acetyl phosphate <=> Acetate. Acetyl phosphate + H2O <=> Acetate + Orthophosphate (R00317, EC 3.6.1.7). Catalysed by acylphosphatase: CLAC_05070.
* Pyruvate <=> (S)-Lactate. (S)-Lactate + NAD+ <=> Pyruvate + NADH + H+ (R00703, EC 1.1.1.27). Catalysed by L-lactate dehydrogenase: CLAC_04905, CLAC_12055.
* Pyruvate <=> L-Cysteine. L-Cysteine + H2O <=> Hydrogen sulfide + Pyruvate + Ammonia (R00782, EC 4.4.1.13). Catalysed by cysteine-S-conjugate beta-lyase: CLAC_08645.
* L-Cystine <=> Thiocysteine. L-Cystine + H2O <=> Pyruvate + Ammonia + Thiocysteine (R02408, EC 4.4.1.13). Catalysed by cysteine-S-conjugate beta-lyase: CLAC_08645.
* D-Alanine <=> D-Alanyl-D-alanine. ATP + 2 D-Alanine <=> ADP + Orthophosphate + D-Alanyl-D-alanine (R01150, EC 6.3.2.4). Catalysed by D-alanine-D-alanine ligase: CLAC_05000.
* Pyruvate <=> Mercaptopyruvate. Mercaptopyruvate + Thioredoxin <=> Hydrogen sulfide + Pyruvate + Thioredoxin disulfide (R03105, EC 2.8.1.2). Catalysed by thiosulfate/3-mercaptopyruvate sulfurtransferase: CLAC_09610, CLAC_11190.
* Pyruvate <=> Acetate. Pyruvate + Ubiquinone + H2O <=> Acetate + Ubiquinol + CO2 (R03145, EC 1.2.5.1). Catalysed by pyruvate dehydrogenase (quinone): CLAC_02310.
* L-Cysteine + [Enzyme]-cysteine <=> [Enzyme]-S-sulfanylcysteine. [Enzyme]-cysteine + L-Cysteine <=> [Enzyme]-S-sulfanylcysteine + L-Alanine (R07460, EC 2.8.1.7). Catalysed by cysteine desulfurase: CLAC_04680.
* Phosphoenolpyruvate <=> Pyruvate. Nucleoside triphosphate + Pyruvate <=> NDP + Phosphoenolpyruvate (R02320, EC 2.7.1.40). Catalysed by pyruvate kinase: CLAC_07530, CLAC_12050.
* Oxaloacetate <=> L-Aspartate. L-Aspartate + H2O + Oxygen <=> Oxaloacetate + Ammonia + Hydrogen peroxide (R00357, EC 1.4.3.16). Catalysed by L-aspartate oxidase: CLAC_07645.
* 2-Oxoglutarate <=> Succinyl-CoA. 2-Oxoglutarate + CoA + NAD+ <=> Succinyl-CoA + CO2 + NADH + H+ (R08549, EC 1.2.1.105). Catalysed by dihydrolipoyl dehydrogenase: CLAC_01215; multifunctional 2-oxoglutarate metabolism enzyme: kgd.
* D-Glutamate <=> D-Glutamine. D-Glutamine + H2O <=> D-Glutamate + Ammonia (R01579, EC 3.5.1.2). Catalysed by glutaminase: CLAC_08720; phosphoribosylformylglycinamidine synthase subunit PurQ / glutaminase: CLAC_10335.
* 2-Methylpropanoyl-CoA <=> 2-Methylprop-2-enoyl-CoA. 2-Methylpropanoyl-CoA + Acceptor <=> 2-Methylprop-2-enoyl-CoA + Reduced acceptor (R02661, EC 1.3.8.5, 1.3.8.7). Catalysed by acyl-CoA dehydrogenase: CLAC_10760; short-chain 2-methylacyl-CoA dehydrogenase: CLAC_02630.
* 2-Methylprop-2-enoyl-CoA <=> (S)-3-Hydroxyisobutyryl-CoA. 2-Methylprop-2-enoyl-CoA + H2O <=> (S)-3-Hydroxyisobutyryl-CoA (R04224, EC 4.2.1.17). Catalysed by enoyl-CoA hydratase: CLAC_11360; 3-hydroxyacyl-CoA dehydrogenase / enoyl-CoA hydratase / 3-hydroxybutyryl-CoA epimerase: CLAC_11665.
* (S)-3-Hydroxyisobutyrate <=> (S)-Methylmalonate semialdehyde. (S)-3-Hydroxyisobutyrate + NAD+ <=> (S)-Methylmalonate semialdehyde + NADH + H+ (R05066, EC 1.1.1.31). Catalysed by 3-hydroxyisobutyrate dehydrogenase: CLAC_11400.
* (S)-Methylmalonate semialdehyde <=> Propanoyl-CoA. (S)-Methylmalonate semialdehyde + CoA + NAD+ <=> Propanoyl-CoA + CO2 + NADH + H+ (R00935, EC 1.2.1.27). Catalysed by malonate-semialdehyde dehydrogenase (acetylating) / methylmalonate-semialdehyde dehydrogenase: CLAC_11395.
* (S)-Methylmalonate semialdehyde <=> L-3-Aminoisobutanoate. L-3-Aminoisobutanoate + 2-Oxoglutarate <=> (S)-Methylmalonate semialdehyde + L-Glutamate (R04188, EC 2.6.1.22). Catalysed by 4-aminobutyrate aminotransferase / (S)-3-amino-2-methylpropionate transaminase / 5-aminovalerate transaminase: CLAC_11240.
* 2-Phenylacetamide <=> Phenylacetic acid. 2-Phenylacetamide + H2O <=> Phenylacetic acid + Ammonia (R02540, EC 3.5.1.4). Catalysed by amidase: CLAC_10880, CLAC_12025.
* 3-Fumarylpyruvate <=> Fumarate + Pyruvate. 3-Fumarylpyruvate + H2O <=> Fumarate + Pyruvate (R01085, EC 3.7.1.5). Catalysed by acylpyruvate hydrolase: CLAC_12195.
* Mandelonitrile <=> Prunasin. Prunasin + H2O <=> Mandelonitrile + D-Glucose (R02558, EC 3.2.1.21). Catalysed by beta-glucosidase: CLAC_06860.
* Prunasin <=> Amygdalin. Prunasin + D-Glucose <=> Amygdalin + H2O (R02985, EC 3.2.1.21). Catalysed by beta-glucosidase: CLAC_06860.
* Quercetin <=> Isoquercitrin. Isoquercitrin + H2O <=> Quercetin + beta-D-Glucose (R13065, EC 3.2.1.21). Catalysed by beta-glucosidase: CLAC_06860.
* D-Fructose 6-phosphate <=> D-Fructose 1,6-bisphosphate. Diphosphate + D-Fructose 6-phosphate <=> Orthophosphate + D-Fructose 1,6-bisphosphate (R00764, EC 2.7.1.90). Catalysed by ATP-dependent phosphofructokinase / diphosphate-dependent phosphofructokinase: CLAC_04745.
* GTP <=> Guanosine 3'-diphosphate 5'-triphosphate. ATP + GTP <=> AMP + Guanosine 3'-diphosphate 5'-triphosphate (R00429, EC 2.7.6.5). Catalysed by GTP diphosphokinase / guanosine-3',5'-bis(diphosphate) 3'-diphosphatase: CLAC_05920.
* Guanosine 3'-diphosphate 5'-triphosphate <=> Guanosine 3',5'-bis(diphosphate). Guanosine 3'-diphosphate 5'-triphosphate + H2O <=> Guanosine 3',5'-bis(diphosphate) + Orthophosphate (R03409, EC 3.6.1.11, 3.6.1.40). Catalysed by exopolyphosphatase / guanosine-5'-triphosphate,3'-diphosphate pyrophosphatase: CLAC_01385, CLAC_08960.
* Guanosine 3',5'-bis(diphosphate) <=> GDP. Guanosine 3',5'-bis(diphosphate) + H2O <=> GDP + Diphosphate (R00336, EC 3.1.7.2). Catalysed by GTP diphosphokinase / guanosine-3',5'-bis(diphosphate) 3'-diphosphatase: CLAC_05920.
* GDP <=> GTP. GTP + Pyruvate <=> GDP + Phosphoenolpyruvate (R00430, EC 2.7.1.40). Catalysed by pyruvate kinase: CLAC_07530, CLAC_12050.
* GTP <=> 3',5'-Cyclic GMP. GTP <=> 3',5'-Cyclic GMP + Diphosphate (R00434, EC 4.6.1.1). Catalysed by adenylate cyclase: CLAC_01130.
* Guanosine <=> Guanine. Guanosine + H2O <=> Guanine + D-Ribose (R01677, EC 3.2.2.1). Catalysed by purine nucleosidase: CLAC_11120.
* Guanine <=> GMP. GMP + Diphosphate <=> Guanine + 5-Phospho-alpha-D-ribose 1-diphosphate (R01229, EC 2.4.2.8). Catalysed by hypoxanthine phosphoribosyltransferase: CLAC_10870.
* Xanthosine <=> Xanthine. Xanthosine + H2O <=> Xanthine + D-Ribose (R02143, EC 3.2.2.1). Catalysed by purine nucleosidase: CLAC_11120.
* Xanthine <=> Xanthosine 5'-phosphate. Xanthosine 5'-phosphate + Diphosphate <=> Xanthine + 5-Phospho-alpha-D-ribose 1-diphosphate (R02142, EC 2.4.2.8). Catalysed by hypoxanthine phosphoribosyltransferase: CLAC_10870.
* Xanthosine <=> Xanthine. Xanthosine + Orthophosphate <=> Xanthine + alpha-D-Ribose 1-phosphate (R02297, EC 2.4.2.1). Catalysed by purine-nucleoside phosphorylase: deoD.
* dGTP <=> dGMP. dGTP + H2O <=> dGMP + Diphosphate (R01855, EC 3.6.1.-). Catalysed by XTP/dITP diphosphohydrolase: CLAC_03145.
* dGTP <=> Deoxyguanosine. dGTP + H2O <=> Deoxyguanosine + Triphosphate (R01856, EC 3.1.5.1). Catalysed by dGTPase: CLAC_08475.
* Deoxyguanosine <=> Guanine. Deoxyguanosine + Orthophosphate <=> Guanine + 2-Deoxy-D-ribose 1-phosphate (R01969, EC 2.4.2.1). Catalysed by purine-nucleoside phosphorylase: deoD.
* GTP <=> dGTP. GTP + Formate <=> dGTP + CO2 + H2O (R11633, EC 1.1.98.6). Catalysed by ribonucleoside-triphosphate reductase (formate): CLAC_08885.
* Dihydrofolate <=> Folate. Dihydrofolate + NAD+ <=> Folate + NADH + H+ (R02235, EC 1.5.1.3). Catalysed by dihydrofolate reductase: CLAC_02540.
* Folate <=> Tetrahydrofolate. Tetrahydrofolate + 2 NAD+ <=> Folate + 2 NADH + 2 H+ (R00937, EC 1.5.1.3). Catalysed by dihydrofolate reductase: CLAC_02540.
* Tetrahydrofolate <=> 10-Formyltetrahydrofolate. 10-Formyltetrahydrofolate + H2O <=> Formate + Tetrahydrofolate (R00944, EC 3.5.1.10). Catalysed by formyltetrahydrofolate deformylase: CLAC_01325.
* Folinic acid <=> 5,10-Methenyltetrahydrofolate. ATP + Folinic acid + H+ <=> ADP + Orthophosphate + 5,10-Methenyltetrahydrofolate (R02301, EC 6.3.3.2). Catalysed by 5-formyltetrahydrofolate cyclo-ligase: CLAC_09465.
* Tetrahydrofolate <=> 10-Formyltetrahydrofolate. L-Methionyl-tRNA + 10-Formyltetrahydrofolate <=> Tetrahydrofolate + N-Formylmethionyl-tRNA (R03940, EC 2.1.2.9). Catalysed by methionyl-tRNA formyltransferase: CLAC_06090.
* Tetrahydrofolate <=> 5,10-Methenyltetrahydrofolate. 5'-Phosphoribosylglycinamide + 5,10-Methenyltetrahydrofolate + H2O <=> 5'-Phosphoribosyl-N-formylglycinamide + Tetrahydrofolate (R04326, EC 2.1.2.2). Catalysed by phosphoribosylglycinamide formyltransferase 1: CLAC_02605.
* Folate <=> Tetrahydrofolate. Tetrahydrofolate + 2 NADP+ <=> Folate + 2 NADPH + 2 H+ (R00940, EC 1.5.1.3). Catalysed by dihydrofolate reductase: CLAC_02540.
* Dihydrofolate <=> Folate. Dihydrofolate + NADP+ <=> Folate + NADPH + H+ (R02236, EC 1.5.1.3). Catalysed by dihydrofolate reductase: CLAC_02540.
* L-Methionine <=> Methanethiol. O-Acetyl-L-homoserine + Methanethiol <=> L-Methionine + Acetate (R00651, EC 2.5.1.49). Catalysed by O-acetylhomoserine (thiol)-lyase: CLAC_02435, CLAC_03795.
* Thiosulfate <=> Sulfite. Thiosulfate + Cyanide ion <=> Sulfite + Thiocyanate (R01931, EC 2.8.1.1). Catalysed by thiosulfate/3-mercaptopyruvate sulfurtransferase: CLAC_09610, CLAC_11190.
* Adenylyl sulfate <=> P1,P4-Bis(5'-adenosyl)tetraphosphate. Adenylyl sulfate + ATP <=> Sulfate + P1,P4-Bis(5'-adenosyl)tetraphosphate (R01618, EC 2.7.7.53). Catalysed by ATP adenylyltransferase: CLAC_05835.
* AMP <=> Adenine. AMP + H2O <=> Adenine + D-Ribose 5-phosphate (R00182, EC 3.2.2.4). Catalysed by AMP nucleosidase: CLAC_00725.
* Adenosine <=> Adenine. Adenosine + H2O <=> Adenine + D-Ribose (R01245, EC 3.2.2.1). Catalysed by purine nucleosidase: CLAC_11120.
* Adenosine <=> Adenine. Adenosine + Orthophosphate <=> Adenine + alpha-D-Ribose 1-phosphate (R01561, EC 2.4.2.1). Catalysed by purine-nucleoside phosphorylase: deoD; purine-nucleoside/S-methyl-5'-thioadenosine phosphorylase / adenosine deaminase: CLAC_07840.
* AMP <=> Adenine. AMP + Diphosphate <=> Adenine + 5-Phospho-alpha-D-ribose 1-diphosphate (R00190, EC 2.4.2.7). Catalysed by adenine phosphoribosyltransferase: CLAC_05915.
* P1,P4-Bis(5'-adenosyl)tetraphosphate <=> ADP. ADP + ATP <=> Orthophosphate + P1,P4-Bis(5'-adenosyl)tetraphosphate (R00126, EC 2.7.7.53). Catalysed by ATP adenylyltransferase: CLAC_05835.
* ATP <=> 3',5'-Cyclic AMP. ATP <=> 3',5'-Cyclic AMP + Diphosphate (R00089, EC 4.6.1.1). Catalysed by adenylate cyclase: CLAC_01130.
* 3',5'-Cyclic AMP <=> AMP. 3',5'-Cyclic AMP + H2O <=> AMP (R00191, EC 3.1.4.53). Catalysed by 3',5'-cyclic-AMP phosphodiesterase: CLAC_10750.
* dATP <=> dADP. dATP + Pyruvate <=> dADP + Phosphoenolpyruvate (R01138, EC 2.7.1.40). Catalysed by pyruvate kinase: CLAC_07530, CLAC_12050.
* dADP <=> dAMP. ATP + dAMP <=> ADP + dADP (R01547, EC 2.7.4.3). Catalysed by adenylate kinase: CLAC_02095.
* Deoxyadenosine <=> Deoxyinosine. Deoxyadenosine + H2O <=> Deoxyinosine + Ammonia (R02556, EC 3.5.4.4). Catalysed by adenosine deaminase: CLAC_02495.
* Deoxyadenosine <=> Adenine. Deoxyadenosine + Orthophosphate <=> Adenine + 2-Deoxy-D-ribose 1-phosphate (R02557, EC 2.4.2.1). Catalysed by purine-nucleoside phosphorylase: deoD.
* ATP <=> dATP. ATP + Formate <=> dATP + CO2 + H2O (R11634, EC 1.1.98.6). Catalysed by ribonucleoside-triphosphate reductase (formate): CLAC_08885.
* Methanesulfonic acid <=> Sulfite. Methanesulfonic acid + Reduced FMN + Oxygen <=> FMN + Sulfite + H2O + Formaldehyde (R10206, EC 1.14.14.34, 1.14.14.5). Catalysed by FMN reductase: CLAC_11465.
* Cob(I)yrinate a,c diamide <=> Adenosyl cobyrinate a,c diamide. Cob(I)yrinate a,c diamide + ATP <=> Adenosyl cobyrinate a,c diamide + Triphosphate (R05220, EC 2.5.1.17). Catalysed by cob(I)alamin adenosyltransferase: CLAC_10120; cob(I)alamin adenosyltransferase: CLAC_05280.
* 1-(5'-Phosphoribosyl)-5-amino-4-imidazolecarboxamide <=> 5-Amino-4-imidazolecarboxyamide. 1-(5'-Phosphoribosyl)-5-amino-4-imidazolecarboxamide + Diphosphate <=> 5-Amino-4-imidazolecarboxyamide + 5-Phospho-alpha-D-ribose 1-diphosphate (R04378, EC 2.4.2.7). Catalysed by adenine phosphoribosyltransferase: CLAC_05915.
* Inosine <=> Hypoxanthine. Inosine + H2O <=> Hypoxanthine + D-Ribose (R01770, EC 3.2.2.1, 3.2.2.2). Catalysed by purine nucleosidase: CLAC_11120; inosine/uridine nucleosidase: rihB (CLAC_08435).
* Hypoxanthine <=> Deoxyinosine. Deoxyinosine + Orthophosphate <=> Hypoxanthine + 2-Deoxy-D-ribose 1-phosphate (R02748, EC 2.4.2.1). Catalysed by purine-nucleoside phosphorylase: deoD.
* IMP <=> Hypoxanthine. IMP + Diphosphate <=> Hypoxanthine + 5-Phospho-alpha-D-ribose 1-diphosphate (R01132, EC 2.4.2.8). Catalysed by hypoxanthine phosphoribosyltransferase: CLAC_10870.
* IMP <=> GMP. IMP + Ammonia + NADP+ <=> GMP + NADPH + H+ (R01134, EC 1.7.1.7). Catalysed by GMP reductase: CLAC_08690.
* Dimethylallyl diphosphate <=> tRNA containing 6-isopentenyladenosine. Dimethylallyl diphosphate + tRNA adenine <=> Diphosphate + tRNA containing 6-isopentenyladenosine (R01122, EC 2.5.1.75). Catalysed by tRNA dimethylallyltransferase: CLAC_05510.
* 3-Methyl-2-oxobutanoic acid <=> L-Valine. L-Valine + Pyruvate <=> 3-Methyl-2-oxobutanoic acid + L-Alanine (R01215, EC 2.6.1.66). Catalysed by alanine-synthesizing transaminase: CLAC_11480.
* 2-Oxobutanoate <=> Propanoyl-CoA. 2 Oxidized ferredoxin + 2-Oxobutanoate + CoA <=> 2 Reduced ferredoxin + Propanoyl-CoA + CO2 + 2 H+ (R01199, EC 1.2.7.1). Catalysed by pyruvate ferredoxin oxidoreductase alpha subunit: porA; pyruvate ferredoxin oxidoreductase beta subunit: CLAC_04055; pyruvate ferredoxin oxidoreductase gamma subunit: CLAC_04045.
* D-Fructose 1-phosphate <=> Glycerone phosphate. D-Fructose 1-phosphate <=> Glycerone phosphate + D-Glyceraldehyde (R02568, EC 4.1.2.13). Catalysed by fructose-bisphosphate aldolase, class I: CLAC_11210.
* D-Fructose 1-phosphate <=> D-Fructose 1,6-bisphosphate. ATP + D-Fructose 1-phosphate <=> ADP + D-Fructose 1,6-bisphosphate (R13203, EC 2.7.1.56). Catalysed by 1-phosphofructokinase: CLAC_05560.
* D-Fructose <=> D-Fructose 1-phosphate. Protein N(pi)-phospho-L-histidine + D-Fructose <=> Protein histidine + D-Fructose 1-phosphate (R03232, EC 2.7.1.202). Catalysed by fructose PTS system EIIBC or EIIC component: CLAC_05555.
* alpha-D-Glucose <=> beta-D-Glucose (R01602, EC 5.1.3.3). Catalysed by aldose 1-epimerase: CLAC_05380.
* beta-D-Glucose <=> beta-D-Glucose 6-phosphate. ATP + beta-D-Glucose <=> ADP + beta-D-Glucose 6-phosphate (R01600, EC 2.7.1.2). Catalysed by glucokinase: CLAC_07980.
* beta-D-Glucose <=> beta-D-Glucose 6-phosphate. Polyphosphate + beta-D-Glucose <=> Polyphosphate + beta-D-Glucose 6-phosphate (R02187, EC 2.7.1.63). Catalysed by polyphosphate glucokinase: CLAC_05695.
* CTP <=> CMP. CTP + H2O <=> CMP + Diphosphate (R00515, EC 3.6.1.-). Catalysed by nucleoside triphosphate pyrophosphatase: CLAC_09600.
* Cytidine <=> Uridine. Cytidine + H2O <=> Uridine + Ammonia (R01878, EC 3.5.4.5). Catalysed by cytidine deaminase: CLAC_00455.
* Uridine <=> Uracil. Uridine + H2O <=> Uracil + D-Ribose (R01080, EC 3.2.2.3). Catalysed by inosine/uridine nucleosidase: rihB.
* dCTP <=> dUTP. dCTP + H2O <=> dUTP + Ammonia (R02325, EC 3.5.4.13). Catalysed by dCTP deaminase: CLAC_11540.
* dUDP <=> dUMP. ATP + dUMP <=> ADP + dUDP (R02098, EC 2.7.4.9). Catalysed by dTMP kinase: CLAC_02810.
* dUTP <=> UTP. UTP + Formate <=> dUTP + CO2 + H2O (R11635, EC 1.1.98.6). Catalysed by ribonucleoside-triphosphate reductase (formate): CLAC_08885.
* CTP <=> dCTP. CTP + Formate <=> dCTP + CO2 + H2O (R11636, EC 1.1.98.6). Catalysed by ribonucleoside-triphosphate reductase (formate): CLAC_08885.
* L-Serine <=> Dehydroalanine. L-Serine <=> Dehydroalanine + H2O (R00590, EC 4.3.1.17). Catalysed by L-serine dehydratase: CLAC_05940.
* L-Serine <=> 5,10-Methylenetetrahydromethanopterin. L-Serine + 5,6,7,8-Tetrahydromethanopterin <=> 5,10-Methylenetetrahydromethanopterin + Glycine + H2O (R09099, EC 2.1.2.1). Catalysed by glycine hydroxymethyltransferase: CLAC_08895.
* Uroporphyrinogen I <=> Coproporphyrinogen I. Uroporphyrinogen I <=> Coproporphyrinogen I + 4 CO2 (R04972, EC 4.1.1.37). Catalysed by uroporphyrinogen decarboxylase: CLAC_05745.
* Heme <=> Heme O. Heme + H2O + trans,trans-Farnesyl diphosphate <=> Heme O + Diphosphate (R07411, EC 2.5.1.141). Catalysed by heme o synthase: CLAC_06200.
* Heme O <=> Heme A. Heme O + H2O + 2 Acceptor <=> Heme A + 2 Reduced acceptor (R07412, EC 1.17.99.9). Catalysed by heme a synthase: CLAC_06205.
* Heme <=> Biliverdin. Heme + 6 Reduced ferredoxin + 3 Oxygen + 6 H+ <=> Biliverdin + Fe2+ + CO + 6 Oxidized ferredoxin + 3 H2O (R11579, EC 1.14.15.20). Catalysed by heme oxygenase (biliverdin-producing, ferredoxin): CLAC_00435.
* Hydroxyproline <=> L-1-Pyrroline-3-hydroxy-5-carboxylate. Hydroxyproline + NAD+ <=> L-1-Pyrroline-3-hydroxy-5-carboxylate + NADH + H+ (R03291, EC 1.5.1.2). Catalysed by pyrroline-5-carboxylate reductase: CLAC_01395.
* Hydroxyproline <=> L-1-Pyrroline-3-hydroxy-5-carboxylate. Hydroxyproline + NADP+ <=> L-1-Pyrroline-3-hydroxy-5-carboxylate + NADPH + H+ (R03293, EC 1.5.1.2). Catalysed by pyrroline-5-carboxylate reductase: CLAC_01395.
* alpha-D-Ribose 1-phosphate <=> D-Ribose 5-phosphate (R01057, EC 5.4.2.2). Catalysed by phosphoglucomutase: CLAC_03005.
* UMP <=> UTP. UTP + H2O <=> UMP + Diphosphate (R00662, EC 3.6.1.-). Catalysed by nucleoside triphosphate pyrophosphatase: CLAC_09600.
* UMP <=> Uracil. UMP + Diphosphate <=> Uracil + 5-Phospho-alpha-D-ribose 1-diphosphate (R00966, EC 2.4.2.9). Catalysed by uracil phosphoribosyltransferase: CLAC_02515; pyrimidine operon attenuation protein / uracil phosphoribosyltransferase: CLAC_06025.
* Thiamin diphosphate <=> Thiamin monophosphate. Thiamin diphosphate + H2O <=> Thiamin monophosphate + Orthophosphate (R00615, EC 3.6.1.-). Catalysed by ribosome biogenesis GTPase / thiamine phosphate phosphatase: CLAC_02875.
* Thiamin diphosphate <=> Thiamin triphosphate. Thiamin diphosphate + ADP <=> Thiamin triphosphate + AMP (R11319, EC 2.7.4.3). Catalysed by adenylate kinase: CLAC_02095.
* Inositol 1-phosphate <=> myo-Inositol. Inositol 1-phosphate + H2O <=> myo-Inositol + Orthophosphate (R01185, EC 3.1.3.25). Catalysed by myo-inositol-1(or 4)-monophosphatase: CLAC_05700, CLAC_07580.
* 1-Phosphatidyl-D-myo-inositol <=> Phosphatidyl-myo-inositol monomannoside. GDP-D-mannose + 1-Phosphatidyl-D-myo-inositol <=> GDP + Phosphatidyl-myo-inositol monomannoside (R12038, EC 2.4.1.345). Catalysed by phosphatidyl-myo-inositol alpha-mannosyltransferase: CLAC_05850.
* Triacylated phosphatidyl-myo-inositol monomannoside <=> Triacylated phosphatidyl-myo-inositol dimannoside. GDP-D-mannose + Triacylated phosphatidyl-myo-inositol monomannoside <=> GDP + Triacylated phosphatidyl-myo-inositol dimannoside (R12041, EC 2.4.1.346). Catalysed by phosphatidyl-myo-inositol dimannoside synthase: CLAC_07985.
* Phosphatidyl-myo-inositol monomannoside <=> Phosphatidyl-myo-inositol dimannoside. GDP-D-mannose + Phosphatidyl-myo-inositol monomannoside <=> GDP + Phosphatidyl-myo-inositol dimannoside (R12040, EC 2.4.1.346). Catalysed by phosphatidyl-myo-inositol dimannoside synthase: CLAC_07985.
* 2-Polyprenyl-6-methoxy-1,4-benzoquinone <=> 2-Polyprenyl-3-methyl-6-methoxy-1,4-benzoquinone. 2-Polyprenyl-6-methoxy-1,4-benzoquinone + S-Adenosyl-L-methionine <=> 2-Polyprenyl-3-methyl-6-methoxy-1,4-benzoquinone + S-Adenosyl-L-homocysteine (R08774). Catalysed by demethylmenaquinone methyltransferase / 2-methoxy-6-polyprenyl-1,4-benzoquinol methylase: CLAC_01690.
* Links Ubiquinol and Ubiquinone. 2 Ubiquinol + Oxygen + 4 H+ <=> 2 Ubiquinone + 2 H2O + 4 H+ (R11325, EC 7.1.1.7). Catalysed by cytochrome bd ubiquinol oxidase subunit I: CLAC_10210; cytochrome bd ubiquinol oxidase subunit II: CLAC_10215.
* meso-2,6-Diaminoheptanedioate <=> UDP-N-acetylmuramoyl-L-alanyl-gamma-D-glutamyl-meso-2,6-diaminopimelate. ATP + UDP-N-acetylmuramoyl-L-alanyl-D-glutamate + meso-2,6-Diaminoheptanedioate <=> ADP + Orthophosphate + UDP-N-acetylmuramoyl-L-alanyl-gamma-D-glutamyl-meso-2,6-diaminopimelate (R02788, EC 6.3.2.13). Catalysed by UDP-N-acetylmuramoyl-L-alanyl-D-glutamate--2,6-diaminopimelate ligase: CLAC_07885.
* UDP-N-acetylmuramoyl-L-alanyl-gamma-D-glutamyl-meso-2,6-diaminopimelate <=> UDP-N-acetylmuramoyl-L-alanyl-D-glutamyl-6-carboxy-L-lysyl-D-alanyl-D-alanine. ATP + UDP-N-acetylmuramoyl-L-alanyl-gamma-D-glutamyl-meso-2,6-diaminopimelate + D-Alanyl-D-alanine <=> ADP + Orthophosphate + UDP-N-acetylmuramoyl-L-alanyl-D-glutamyl-6-carboxy-L-lysyl-D-alanyl-D-alanine (R04617, EC 6.3.2.10). Catalysed by UDP-N-acetylmuramoyl-tripeptide--D-alanyl-D-alanine ligase: CLAC_07880.
* UDP-N-acetylmuramoyl-L-alanyl-D-glutamyl-6-carboxy-L-lysyl-D-alanyl-D-alanine <=> Undecaprenyl-diphospho-N-acetylmuramoyl-L-alanyl-D-glutamyl-meso-2,6-diaminopimeloyl-D-alanyl-D-alanine. UDP-N-acetylmuramoyl-L-alanyl-D-glutamyl-6-carboxy-L-lysyl-D-alanyl-D-alanine + di-trans,poly-cis-Undecaprenyl phosphate <=> UMP + Undecaprenyl-diphospho-N-acetylmuramoyl-L-alanyl-D-glutamyl-meso-2,6-diaminopimeloyl-D-alanyl-D-alanine (R05630, EC 2.7.8.13). Catalysed by phospho-N-acetylmuramoyl-pentapeptide-transferase: CLAC_07875.
* Undecaprenyl-diphospho-N-acetylmuramoyl-L-alanyl-D-glutamyl-meso-2,6-diaminopimeloyl-D-alanyl-D-alanine <=> Undecaprenyl-diphospho-N-acetylmuramoyl-(N-acetylglucosamine)-L-alanyl-D-glutamyl-meso-2,6-diaminopimeloyl-D-alanyl-D-alanine. Undecaprenyl-diphospho-N-acetylmuramoyl-L-alanyl-D-glutamyl-meso-2,6-diaminopimeloyl-D-alanyl-D-alanine + UDP-N-acetyl-alpha-D-glucosamine <=> Undecaprenyl-diphospho-N-acetylmuramoyl-(N-acetylglucosamine)-L-alanyl-D-glutamyl-meso-2,6-diaminopimeloyl-D-alanyl-D-alanine + UDP (R05032, EC 2.4.1.227). Catalysed by UDP-N-acetylglucosamine--N-acetylmuramyl-(pentapeptide) pyrophosphoryl-undecaprenol N-acetylglucosamine transferase: CLAC_07860.
* alpha,alpha-Trehalose <=> D-Glucose. alpha,alpha-Trehalose + Orthophosphate <=> D-Glucose + beta-D-Glucose 1-phosphate (R02727, EC 2.4.1.64). Catalysed by alpha,alpha-trehalose phosphorylase: CLAC_01290.
* Cellobiose <=> D-Glucose. Cellobiose + H2O <=> 2 D-Glucose (R00306, EC 3.2.1.21). Catalysed by beta-glucosidase: CLAC_06860.
* Cellodextrin <=> Cellobiose. Cellodextrin + (n-2) H2O <=> (n-2) D-Glucose + Cellobiose (R02887, EC 3.2.1.21). Catalysed by beta-glucosidase: CLAC_06860.
* beta-D-Glucoside <=> D-Glucose. beta-D-Glucoside + H2O <=> D-Glucose + ROH (R03527, EC 3.2.1.21). Catalysed by beta-glucosidase: CLAC_06860.
* 2,5-Dioxopentanoate <=> 2-Oxoglutarate. 2,5-Dioxopentanoate + NAD+ + H2O <=> 2-Oxoglutarate + NADH + H+ (R11768, EC 1.2.1.-). Catalysed by alpha-ketoglutaric semialdehyde dehydrogenase: CLAC_11250.
* O-Succinyl-L-homoserine <=> 2-Oxobutanoate. O-Succinyl-L-homoserine + H2O <=> 2-Oxobutanoate + Succinate + Ammonia (R00999, EC 2.5.1.48). Catalysed by cystathionine gamma-synthase: CLAC_00205.

This pathway is Metabolic pathways - Corynebacterium lactis.
KEGG pathway clw01100
